synechococcus_standard_minmedia (Robaina/cgem_galapagos): Cofactor biosynthesis: Folate biosynthesis
Organism: Synechococcus elongatus PCC 7942 = FACHB-805
3 reactions and 1 gene.
The model file names no subsystems; reactions are grouped by the subsystem or pathway that their identifiers have in BiGG, VMH, KEGG or MetaCyc, so a group may be only a fragment of its pathway.

reaction | equation | compartment | EC | gene rule | PMID
GCALDDy: Glycolaldehyde dehydrogenase (NADPH utilizing) | Glycolaldehyde + H2O + NADP+ → Glycolate + 2 H+ + NADPH | cytosol | - | None [Synpcc7942_0489] | -
MTHFR3_1: 5, 10 methylenetetrahydrofolate reductase NADPH | H+ + 5,10-Methylenetetrahydrofolate + NADPH → 5-Methyltetrahydrofolate + NADP+ | cytosol | 1.5.1.20 | None [Synpcc7942_1309] | -
THBTGT: UDP-glucose:tetrahydrobiopterin glucosyltransferase | (6R)-5,6,7,8-tetrahydrobiopterin + UDP-glucose → 1-O-(L-erythro-biopterin-2-yl)-a-glucose + H+ + UDP | cytosol | - | None [Synpcc7942_1918] | -